One subsystem of ec042 (PaulineGHG/aucomana), a genome-scale metabolic model of an organism or community that the file does not name: 4 reactions and 4 genes.

1. L-Glutamate:NAD+ oxidoreductase (deaminating)
   NAD(P)+ + H2O + L-glutamate <=> NAD(P)H + 2-oxoglutarate + ammonium + H+  (cytosol)
   Genes: EC042_1926

2. Ornithine--oxo-glutarate aminotransferase
   L-ornithine + 2-oxoglutarate <=> L-glutamate + L-glutamate-5-semialdehyde  (cytosol)
   Genes: EC042_3366

3. glutamate 5-kinase
   L-glutamate + ATP => γ-L-glutamyl 5-phosphate + ADP  (cytosol)
   Genes: EC042_0303

4. gamma-glutamyl phosphate reductase
   γ-L-glutamyl 5-phosphate + NADPH + H+ => NADP+ + L-glutamate-5-semialdehyde + phosphate  (cytosol)
   Genes: EC042_0304

Subsystem: L-ornithine biosynthesis II